One subsystem of HepG2model (SysBioChalmers/EnzymeConstrained_humanModels), a genome-scale metabolic model of Homo sapiens: 12 reactions and 21 genes.

1. HMR_4315, EC 1.1.1.14
   D-glucitol + NAD+ <-> fructose + H+ + NADH  (cytosol)
   Genes: SORD

2. HMR_4319, EC 2.7.1.1
   ATP + fructose -> ADP + fructose-6-phosphate  (cytosol)
   Genes: HKDC1 or HK2

3. HMR_4297, EC 2.7.1.105
   ATP + fructose-6-phosphate -> ADP + fructose-2,6-bisphosphate  (cytosol)
   Genes: PFKFB4 or PFKFB2 or PFKFB1 or PFKFB3

4. HMR_4383, EC 5.3.1.8
   fructose-6-phosphate <-> mannose-6-phosphate  (cytosol)
   Genes: MPI

5. HMR_4385, EC 5.4.2.8
   mannose-6-phosphate -> mannose-1-phosphate  (cytosol)
   Genes: POLR3H or PMM1 or PMM2

6. HMR_4386, EC 2.7.7.22, 2.7.7.13
   GDP + mannose-1-phosphate -> GDP-mannose + Pi  (cytosol)
   Genes: GMPPA or RNF123 or GMPPB or AMIGO3

7. HMR_4399, EC 4.2.1.47
   GDP-mannose -> GDP-4-dehydro-6-deoxy-D-mannose + H2O  (cytosol)
   Genes: GMDS

8. HMR_4400, EC 1.1.1.271
   GDP-4-dehydro-6-deoxy-D-mannose + H+ + NADH -> GDP-L-fucose + NAD+  (cytosol)
   Genes: GFUS

9. HMR_4401, EC 2.7.7.30
   GDP-L-fucose + PPi <-> GTP + L-fucose-1-phosphate  (cytosol)
   Genes: FPGT

10. HMR_4402, EC 2.7.1.52
   6-deoxy-L-galactose + ATP <-> ADP + L-fucose-1-phosphate  (cytosol)
   Genes: FCSK

11. HMR_4387, EC 2.7.7.13
   GTP + mannose-1-phosphate -> GDP-mannose + PPi  (cytosol)
   Genes: GMPPA or GMPPB

12. HMR_4316, EC 1.1.1.21
   D-glucitol + NADP+ <-> glucose + H+ + NADPH  (cytosol)
   Genes: AKR1B1 or AKR1B10

Genes: PFKFB4, PFKFB2, PFKFB1, PFKFB3, SORD, AKR1B1, AKR1B10, HKDC1, HK2, MPI, POLR3H, PMM1, PMM2, GMPPA, RNF123, GMPPB, AMIGO3, GMDS, GFUS, FPGT, FCSK

Subsystem: Fructose and mannose metabolism